Alternate Carbon Metabolism in an organism or community that the file does not name
Subsystem of GCF_964252575.1 (pascalaldo/bigg_models_data), a genome-scale metabolic model of an organism or community that the file does not name. It holds 79 reactions and 116 genes.
The model file names no subsystems; reactions are grouped by the subsystem or pathway that their identifiers have in BiGG, VMH, KEGG or MetaCyc, so a group may be only a fragment of its pathway.

- 3-Hydroxypropanal + H+ + NADPH <-> 1,3-Propanediol + NADP+ in the cytosol. 1,3-propanediol dehydrogenase, encoded by CLOINNGCF_964252575_13085.
- Arbutin 6-phosphate + H2O -> D-Glucose 6-phosphate + Hydroquinone in the cytosol. Arbutin 6-phosphate glucohydrolase (EC 3.2.1.86), encoded by CLOINNGCF_964252575_03575 or CLOINNGCF_964252575_04330 or CLOINNGCF_964252575_07740 or CLOINNGCF_964252575_08495 or CLOINNGCF_964252575_12100 or (CLOINNGCF_964252575_03575 and CLOINNGCF_964252575_08495).
- D-Glucose 1-phosphate <-> D-Glucose 6-phosphate in the cytosol. Phosphoglucomutase (EC 5.4.2.2, 5.4.2.5, 5.4.2.8), encoded by CLOINNGCF_964252575_03185 or CLOINNGCF_964252575_03605 or CLOINNGCF_964252575_05815 or CLOINNGCF_964252575_14330.
- Acetoacetate + Acetyl-CoA -> Acetoacetyl-CoA + Acetate in the cytosol. Acetyl-CoA:acetoacetyl-CoA transferase (EC 2.8.3.8, 2.8.3.9), encoded by CLOINNGCF_964252575_14460.
- Adenosine + H2O -> Adenine + D-Ribose in the cytosol. Adenosine hydrolase (EC 3.2.2.1, 3.2.2.7, 3.2.2.8), encoded by CLOINNGCF_964252575_17935.
- ATP + D-Ribose -> ADP + H+ + Alpha-D-Ribose 5-phosphate in the cytosol. Ribokinase (EC 2.7.1.15), encoded by CLOINNGCF_964252575_03375 or CLOINNGCF_964252575_12905 or CLOINNGCF_964252575_17930.
- Alpha-D-Ribose 1-phosphate <-> Alpha-D-Ribose 5-phosphate in the cytosol. Phosphopentomutase (EC 5.4.2.2, 5.4.2.7), encoded by CLOINNGCF_964252575_18925.
- H2O + Alpha-D-Ribose 5-phosphate -> Phosphate + D-Ribose in the cytosol. Ribose 5-phosphate phosphatase, encoded by CLOINNGCF_964252575_03075 or CLOINNGCF_964252575_03185 or CLOINNGCF_964252575_11220 or CLOINNGCF_964252575_12295 or CLOINNGCF_964252575_13145.
- Butanol + NAD+ <-> Butanal + H+ + NADH in the cytosol. Alcohol dehydrogenase (butanol) (EC 1.1.1.-), no gene assigned.
- Allantoate + 2 H2O + 2 H+ -> CO2 + 2 Ammonium + (-)-Ureidoglycolate in the cytosol. Allantoate amidohydrolase (EC 3.5.3.9), encoded by CLOINNGCF_964252575_18980.
- N-Acetyl-D-mannosamine 6-phosphate <-> N-Acetyl-D-glucosamine 6-phosphate in the cytosol. N-acetylmannosamine 6-phosphate epimerase (EC 5.1.3.9), encoded by CLOINNGCF_964252575_04750 or CLOINNGCF_964252575_05400.
- N-Acetyl-D-glucosamine 6-phosphate + H2O -> Acetate + D-Glucosamine 6-phosphate in the cytosol. N-acetylglucosamine-6-phosphate deacetylase (EC 3.5.1.25), encoded by CLOINNGCF_964252575_02500 or CLOINNGCF_964252575_06105 or CLOINNGCF_964252575_13110.
- D-Glucosamine 6-phosphate + H2O -> D-Fructose 6-phosphate + Ammonium in the cytosol. Glucosamine-6-phosphate deaminase (EC 3.5.99.6), encoded by CLOINNGCF_964252575_02090 or CLOINNGCF_964252575_13130 or CLOINNGCF_964252575_17885.
- D-Fructose 6-phosphate + H2O -> D-Fructose + Phosphate in the cytosol. D-fructose 6-phosphate phosphatase, encoded by CLOINNGCF_964252575_03075 or CLOINNGCF_964252575_03185 or CLOINNGCF_964252575_05185 or CLOINNGCF_964252575_11220 or CLOINNGCF_964252575_12295 or CLOINNGCF_964252575_13145.
- ATP + D-Fructose -> ADP + D-Fructose 6-phosphate + H+ in the cytosol. Hexokinase (D-fructose:ATP) (EC 2.7.1.1, 2.7.1.4), encoded by CLOINNGCF_964252575_18430.
- D-Mannitol 1-phosphate + NAD+ <-> D-Fructose 6-phosphate + H+ + NADH in the cytosol. Mannitol-1-phosphate 5-dehydrogenase (EC 1.1.1.17), encoded by CLOINNGCF_964252575_09665 or CLOINNGCF_964252575_10520 or CLOINNGCF_964252575_10645 or CLOINNGCF_964252575_10650.
- D-Mannose 6-phosphate <-> D-Fructose 6-phosphate in the cytosol. Mannose-6-phosphate isomerase (EC 5.3.1.8), encoded by CLOINNGCF_964252575_09645 or CLOINNGCF_964252575_15435 or CLOINNGCF_964252575_15590 or CLOINNGCF_964252575_20720.
- NAD+ + D-Sorbitol 6-phosphate <-> D-Fructose 6-phosphate + H+ + NADH in the cytosol. Sorbitol-6-phosphate dehydrogenase (EC 1.1.1.140), encoded by CLOINNGCF_964252575_09975.
- L-ascorbate-6-phosphate + H2O -> 3-keto-L-gulonate-6-phosphate + H+ in the cytosol. L-ascorbate 6-phosphate lactonase (EC 3.1.1.-), encoded by CLOINNGCF_964252575_10190.
- 3-keto-L-gulonate-6-phosphate + H+ -> CO2 + L-Xylulose 5-phosphate in the cytosol. 3-keto-L-gulonate 6-phosphate decarboxylase (EC 4.1.1.85), no gene assigned.
- L-Xylulose 5-phosphate -> L-Ribulose 5-phosphate in the cytosol. L-xylulose 5-phosphate 3-epimerase (EC 5.-.-.-, 5.1.3.22), encoded by CLOINNGCF_964252575_10220.
- L-Ribulose 5-phosphate <-> D-Xylulose 5-phosphate in the cytosol. L-ribulose-phosphate 4-epimerase (EC 5.1.3.4), encoded by CLOINNGCF_964252575_03540 or CLOINNGCF_964252575_05055 or CLOINNGCF_964252575_10215.
- 6-Phospho-beta-D-glucosyl-(1,4)-D-glucose + H2O -> D-Glucose 6-phosphate + D-Glucose in the cytosol. 6-phospho-beta-glucosidase, encoded by CLOINNGCF_964252575_03575 or CLOINNGCF_964252575_04330 or CLOINNGCF_964252575_08495 or CLOINNGCF_964252575_12100.
- Cyclic diguanosine monophosphate + H2O -> 5-Phosphoguanylyl(3->5)guanosine + H+ in the cytosol. 3,5-cyclic-nucleotide phosphodiesterase, encoded by CLOINNGCF_964252575_05095 or CLOINNGCF_964252575_06705 or CLOINNGCF_964252575_08120 or CLOINNGCF_964252575_08825 or CLOINNGCF_964252575_09055 or CLOINNGCF_964252575_11010 or CLOINNGCF_964252575_14370 or CLOINNGCF_964252575_16185 or CLOINNGCF_964252575_16190.
- Cytidine + H2O -> Cytosine + D-Ribose in the cytosol. Cytidine hydrolase (EC 3.2.2.3, 3.2.2.8), encoded by CLOINNGCF_964252575_17935.
- Diacetylchitobiose-6-phosphate + H2O -> N-Acetyl-D-glucosamine 6-phosphate + N-Acetyl-D-glucosamine in the cytosol. Diacetylchitobiose-6-phosphate hydrolase, encoded by CLOINNGCF_964252575_21655.
- ATP + Deoxyribose -> 2-Deoxy-D-ribose 5-phosphate + ADP + H+ in the cytosol. Deoxyribokinase (EC 2.7.1.15), encoded by CLOINNGCF_964252575_12905.
- 2-Deoxy-D-ribose 5-phosphate -> Acetaldehyde + Glyceraldehyde 3-phosphate in the cytosol. Deoxyribose-phosphate aldolase (EC 4.1.2.4), encoded by CLOINNGCF_964252575_15545 or CLOINNGCF_964252575_15705.
- Acetaldehyde + H2O + NAD+ -> Acetate + 2 H+ + NADH in the cytosol. Aldehyde dehydrogenase (acetaldehyde, NAD) (EC 1.2.1.3, 1.2.1.5), encoded by CLOINNGCF_964252575_14850.
- Acetaldehyde + H2O + NADP+ -> Acetate + 2 H+ + NADPH in the cytosol. Aldehyde dehydrogenase (acetaldehyde, NADP) (EC 1.2.1.-, 1.2.1.4, 1.2.1.5), encoded by CLOINNGCF_964252575_13085.
- Glyceraldehyde 3-phosphate + H2O -> D-Glyceraldehyde + Phosphate in the cytosol. Glyceraldehyde-3-phosphate phosphatase, encoded by CLOINNGCF_964252575_03185.
- D-Glyceraldehyde + H+ + NADH <-> Glycerol + NAD+ in the cytosol. Alcohol dehydrogenase (glycerol) (EC 1.1.1.21, 1.1.1.72), encoded by CLOINNGCF_964252575_02855.
- Glycerol + NAD+ -> Dihydroxyacetone + H+ + NADH in the cytosol. Glycerol dehydrogenase (EC 1.1.1.6), encoded by CLOINNGCF_964252575_08280.
- Dihydroxyacetone + Phosphoenolpyruvate -> Dihydroxyacetone phosphate + Pyruvate in the cytosol. Dihydroxyacetone phosphotransferase (EC 2.7.1.121), encoded by CLOINNGCF_964252575_02390 or (CLOINNGCF_964252575_02395 and CLOINNGCF_964252575_02840) or (CLOINNGCF_964252575_05530 and CLOINNGCF_964252575_09595 and CLOINNGCF_964252575_16775).
- Dihydroxyacetone phosphate + H2O -> Dihydroxyacetone + Phosphate in the cytosol. Alkaline phosphatase (EC 3.1.3.1, 3.1.3.2), encoded by CLOINNGCF_964252575_03185.
- L-Fuculose 1-phosphate <-> Dihydroxyacetone phosphate + L-Lactaldehyde in the cytosol. L-fuculose 1-phosphate aldolase (EC 4.1.2.17), encoded by CLOINNGCF_964252575_02830 or CLOINNGCF_964252575_05945 or CLOINNGCF_964252575_16865.
- Glycerol 3-phosphate + NADP+ <-> Dihydroxyacetone phosphate + H+ + NADPH in the cytosol. Glycerol-3-phosphate dehydrogenase (NADP) (EC 1.1.1.94), encoded by CLOINNGCF_964252575_01630 or CLOINNGCF_964252575_16760.
- D-Tagatose 1,6-biphosphate <-> Dihydroxyacetone phosphate + Glyceraldehyde 3-phosphate in the cytosol. Tagatose-bisphosphate aldolase (EC 4.1.2.40), encoded by CLOINNGCF_964252575_05935 or CLOINNGCF_964252575_10000 or (CLOINNGCF_964252575_10000 and CLOINNGCF_964252575_18205).
- H2O + L-Lactaldehyde + NAD+ -> 2 H+ + L-Lactate + NADH in the cytosol. Lactaldehyde dehydrogenase (EC 1.2.1.22), encoded by CLOINNGCF_964252575_14850.
- ATP + Glycerol -> ADP + Glycerol 3-phosphate + H+ in the cytosol. Glycerol kinase (EC 2.7.1.30), encoded by CLOINNGCF_964252575_00090.
- Glycerol 3-phosphate + H2O -> Glycerol + Phosphate in the cytosol. Glycerol-3-phosphatase (EC 3.1.3.2, 3.1.3.21), encoded by CLOINNGCF_964252575_03075 or CLOINNGCF_964252575_12295.
- 2-Deoxy-D-ribose 1-phosphate <-> 2-Deoxy-D-ribose 5-phosphate in the cytosol. Phosphopentomutase 2 (deoxyribose) (EC 5.4.2.7), encoded by CLOINNGCF_964252575_18925.
- D-Fructose 1-phosphate + H2O -> D-Fructose + Phosphate in the cytosol. D-fructose 1-phosphate phosphatase, encoded by CLOINNGCF_964252575_03185 or CLOINNGCF_964252575_11220 or CLOINNGCF_964252575_12295 or CLOINNGCF_964252575_13145.
- H2O + Sucrose 6-phosphate -> D-Fructose + D-Glucose 6-phosphate in the cytosol. Beta-fructofuranosidase (EC 3.2.1.26), encoded by CLOINNGCF_964252575_18425.
- ATP + D-Fructose 1-phosphate -> ADP + D-Fructose 1,6-bisphosphate + H+ in the cytosol. Fructose-1-phosphate kinase (EC 2.7.1.56), encoded by CLOINNGCF_964252575_15425 or CLOINNGCF_964252575_18495.
- Beta D-Galactose -> D-Galactose in the periplasm. Aldose-1-epimerase (EC 5.1.3.3), encoded by CLOINNGCF_964252575_15335.
- H2O + Melibiose -> D-Galactose + D-Glucose in the cytosol. A-galactosidase (melibiose) (EC 3.2.1.22), encoded by CLOINNGCF_964252575_06120.
- ATP + D-Galactose <-> ADP + Alpha-D-Galactose 1-phosphate + H+ in the cytosol. Galactokinase (EC 2.7.1.6), encoded by CLOINNGCF_964252575_15340.
- Galactitol 1-phosphate + NAD+ <-> H+ + NADH + D-Tagatose 6-phosphate in the cytosol. Galactitol-1-phosphate dehydrogenase (EC 1.1.1.251), encoded by CLOINNGCF_964252575_03510 or CLOINNGCF_964252575_03750 or CLOINNGCF_964252575_14270.
- ATP + D-Tagatose 6-phosphate -> ADP + H+ + D-Tagatose 1,6-biphosphate in the cytosol. Phosphofructokinase (EC 2.7.1.11, 2.7.1.144, 2.7.1.56), encoded by CLOINNGCF_964252575_12425 or CLOINNGCF_964252575_18495.
- 6-Phospho-D-gluconate + H2O -> D-Gluconate + Phosphate in the cytosol. Phosphogluconate phosphatase, encoded by CLOINNGCF_964252575_03185.
- D-Gluconate + NAD+ <-> 5-Dehydro-D-gluconate + H+ + NADH in the cytosol. 5-keto-D-gluconate 5-reductase, encoded by CLOINNGCF_964252575_05210.
- H+ + Hydroxypyruvate + NADH -> (R)-Glycerate + NAD+ in the cytosol. Hydroxypyruvate reductase (NADH) (EC 1.1.1.26, 1.1.1.29, 1.1.1.81), encoded by CLOINNGCF_964252575_10590 or CLOINNGCF_964252575_10600.
- 2-Inosose + H+ + NADPH -> Myo-Inositol + NADP+ in the cytosol. Ketoinositol reductase, encoded by CLOINNGCF_964252575_05245 or CLOINNGCF_964252575_11890.
- H2O + 2(alpha-D-Mannosyl-6-phosphate)-D-glycerate -> (R)-Glycerate + D-Mannose 6-phosphate in the cytosol. 2-O-alpha-mannosyl-6-phosphate-D-glycerate hydrolase (EC 3.2.1.170), encoded by CLOINNGCF_964252575_14590.
- H2O + D-Mannose 6-phosphate -> D-Mannose + Phosphate in the cytosol. Mannose 6-phosphate phosphatase, encoded by CLOINNGCF_964252575_03075 or CLOINNGCF_964252575_03185 or CLOINNGCF_964252575_05185 or CLOINNGCF_964252575_12295 or CLOINNGCF_964252575_13145.
- ATP + D-Mannose -> ADP + H+ + D-Mannose 6-phosphate in the cytosol. Hexokinase (D-mannose:ATP) (EC 2.7.1.1, 2.7.1.7), encoded by CLOINNGCF_964252575_05265.
- D-Mannose 1-phosphate <-> D-Mannose 6-phosphate in the cytosol. Phosphomannomutase (EC 5.4.2.8), encoded by CLOINNGCF_964252575_16770.
- 2-Oxobutanoate + CoA -> Formate + Propanoyl-CoA in the cytosol. 2-Oxobutanoate formate lyase (EC 2.3.1.54), encoded by CLOINNGCF_964252575_12740 or CLOINNGCF_964252575_16050 or CLOINNGCF_964252575_21960 or (CLOINNGCF_964252575_04265 and CLOINNGCF_964252575_04875) or (CLOINNGCF_964252575_04755 and CLOINNGCF_964252575_16055) or (CLOINNGCF_964252575_12740 and CLOINNGCF_964252575_21960) or (CLOINNGCF_964252575_18230 and CLOINNGCF_964252575_18235).
- Phosphate + Propanoyl-CoA -> CoA + Propanoyl phosphate in the cytosol. Phosphate acetyltransferase (EC 2.3.1.222, 2.3.1.8), encoded by CLOINNGCF_964252575_03390.
- ADP + Propanoyl phosphate <-> ATP + Propionate (n-C3:0) in the cytosol. Propionate kinase (EC 2.7.2.15), encoded by CLOINNGCF_964252575_14060.
- 2-Phosphoglycolate + H2O -> Glycolate + Phosphate in the cytosol. Phosphoglycolate phosphatase (EC 3.1.3.18), encoded by CLOINNGCF_964252575_05255 or CLOINNGCF_964252575_05660 or CLOINNGCF_964252575_16635 or CLOINNGCF_964252575_17365.
- 2-Demethylmenaquinone 8 + Glycolate -> 2-Demethylmenaquinol 8 + Glyoxylate in the cytosol. Glycolate oxidase, no gene assigned.
- H2O + Sucrose -> D-Fructose + D-Glucose in the cytosol. Sucrose hydrolyzing enzyme (EC 2.4.1.10, 2.4.1.4, 2.4.1.9, 3.2.1.10, 3.2.1.20, 3.2.1.26, 3.2.1.48), encoded by CLOINNGCF_964252575_18425.
- H2O + Alpha,alpha'-Trehalose 6-phosphate -> D-Glucose 6-phosphate + D-Glucose in the cytosol. Trehalose-6-phosphate hydrolase (EC 3.2.1.122, 3.2.1.93), encoded by CLOINNGCF_964252575_04595.
- H2O + Trehalose -> 2 D-Glucose in the periplasm. Alpha,alpha-trehalase (periplasm) (EC 3.2.1.28), no gene assigned.
- UDPglucose <-> UDPgalactose in the cytosol. UDPglucose 4-epimerase (EC 5.1.3.2), encoded by CLOINNGCF_964252575_16945 or CLOINNGCF_964252575_19860 or CLOINNGCF_964252575_20345 or CLOINNGCF_964252575_20450.
- H2O + Uridine -> D-Ribose + Uracil in the cytosol. Uridine hydrolase (EC 3.2.2.3), encoded by CLOINNGCF_964252575_17935.
- D-Xylose <-> D-Xylulose in the cytosol. Xylose isomerase (EC 5.3.1.5), no gene assigned.
- ATP + D-Xylulose -> ADP + H+ + D-Xylulose 5-phosphate in the cytosol. Xylulokinase (EC 2.7.1.17), encoded by CLOINNGCF_964252575_03740.
- Maltose + Maltotriose -> D-Glucose + Maltotetraose in the cytosol. Amylomaltase (maltotriose) (EC 2.4.1.25), encoded by CLOINNGCF_964252575_13520.
- Maltose + Maltotetraose -> D-Glucose + Maltopentaose in the cytosol. Amylomaltase (maltotetraose) (EC 2.4.1.25), encoded by CLOINNGCF_964252575_13520.
- Maltose + Maltopentaose -> D-Glucose + Maltohexaose in the cytosol. Amylomaltase (maltopentaose) (EC 2.4.1.25), encoded by CLOINNGCF_964252575_13520.
- Maltose + Maltohexaose -> D-Glucose + Maltoheptaose in the cytosol. Amylomaltase (maltohexaose) (EC 2.4.1.25), encoded by CLOINNGCF_964252575_13520.
- Maltoheptaose + Phosphate <-> D-Glucose 1-phosphate + Maltohexaose in the cytosol. Maltodextrin phosphorylase (maltoheptaose) (EC 2.4.1.1), encoded by CLOINNGCF_964252575_13515.
- Maltopentaose + Phosphate <-> D-Glucose 1-phosphate + Maltotetraose in the cytosol. Maltodextrin phosphorylase (maltopentaose) (EC 2.4.1.1), encoded by CLOINNGCF_964252575_13515.
- Maltohexaose + Phosphate <-> D-Glucose 1-phosphate + Maltopentaose in the cytosol. Maltodextrin phosphorylase (maltohexaose) (EC 2.4.1.1), encoded by CLOINNGCF_964252575_13515.
- H2O + Maltotetraose -> D-Glucose + Maltotriose in the cytosol. Maltodextrin glucosidase (maltotetraose), no gene assigned.
- H2O + Maltotriose -> D-Glucose + Maltose in the cytosol. Maltodextrin glucosidase (maltotriose) (EC 3.2.1.20), no gene assigned.